De Novo Triacylglycerol Biosynthesis TG(22:0/a-13:0/20:0) (SMP0036343, PW037245)

Organism: Homo sapiens
Category: Metabolite Pathway / Metabolic

Reactions
1. NADH + Dihydroxyacetone phosphate + Hydrogen Ion => NAD + Glycerol 3-phosphate; catalyst: Glycerol-3-phosphate dehydrogenase [NAD(+)], cytoplasmic (GPD1)
2. Docosanoyl-CoA + Glycerol 3-phosphate => Coenzyme A + LPA(22:0/0:0); catalyst: Glycerol-3-phosphate acyltransferase 1, mitochondrial (GPAM)
3. Anteisotridecanoyl-CoA + LPA(22:0/0:0) => Coenzyme A + PA(22:0/a-13:0); catalyst: 1-acyl-sn-glycerol-3-phosphate acyltransferase alpha (AGPAT1)
4. PA(22:0/a-13:0) + Water => Phosphate + DG(22:0/a-13:0/0:0); catalyst: Phosphatidate phosphatase LPIN1 (LPIN1)
5. Eicosanoyl-CoA + DG(22:0/a-13:0/0:0) => Coenzyme A + TG(22:0/a-13:0/20:0); catalyst: Diacylglycerol O-acyltransferase 1 (DGAT1)

Linked pathways
Glycolysis via Dihydroxyacetone phosphate

Proteins
Glycerol-3-phosphate acyltransferase 1, mitochondrial (GPAM, Q9HCL2); Glycerol-3-phosphate dehydrogenase [NAD(+)], cytoplasmic (GPD1, P21695); 1-acyl-sn-glycerol-3-phosphate acyltransferase alpha (AGPAT1, Q99943); Diacylglycerol O-acyltransferase 1 (DGAT1, O75907); Phosphatidate phosphatase LPIN1 (LPIN1, Q14693)

Metabolites
Anteisotridecanoyl-CoA; Coenzyme A; DG(22:0/a-13:0/0:0); Dihydroxyacetone phosphate; Docosanoyl-CoA; Eicosanoyl-CoA; Glycerol 3-phosphate; Hydrogen Ion; LPA(22:0/0:0); NAD; NADH; PA(22:0/a-13:0); Phosphate; TG(22:0/a-13:0/20:0); Water

Summary
A triglyceride (TG, triacylglycerol, TAG, or triacylglyceride) is an ester derived from glycerol and three fatty acids. Triglycerides are the main constituents of body fat in humans and other animals, as well as vegetable fat. They are also present in the blood to enable the bidirectional transference of adipose fat and blood glucose from the liver, and are a major component of human skin oils. (Wikipedia) De novo biosynthesis of triglycerides is also known as the phosphatidic acid pathway, and it is mainly associated with the liver and adipose tissue. All membrane-localized enzymes are coloured dark green in the image. First, dihydroxyacetone phosphate (or glycerone phosphate) from glycolysis is used by the cytosolic enzyme glycerol-3-phosphate dehydrogenase [NAD(+)] to synthesize sn-glycerol 3-phosphate. Second, the mitochondrial outer membrane enzyme glycerol-3-phosphate acyltransferase esterifies an acyl-group to the sn-1 position of sn-glycerol 3-phosphate to form 1-acyl-sn-glycerol 3-phosphate (lysophosphatidic acid or LPA). The next three steps are localized to the endoplasmic reticulum membrane. The enzyme 1-acyl-sn-glycerol-3-phosphate acyltransferase converts LPA into phosphatidic acid (1,2-diacyl-sn-glycerol 3-phosphate) by esterifying an acyl-group to the sn-2 position of the glycerol backbone. Next, magnesium-dependent phosphatidate phosphatase catalyzes the conversion of phosphatidic acid into diacylglycerol. Last, the enzyme diacylglycerol O-acyltransferase synthesizes triacylglycerol from diacylglycerol and a fatty acyl-CoA.

References
PMID 18238778, PMID 21873652, PMID 16214399, PMID 8944226, PMID 24549054, PMID 7772607, PMID 14702039, PMID 17974005